Vitamin B6 metabolism in Streptococcus mitis
Subsystem of 28037.232 (emmamglass/PATHGENN), a genome-scale metabolic model of Streptococcus mitis. It holds 7 reactions and 4 genes.
The model file names no subsystems; reactions are grouped by the subsystem or pathway that their identifiers have in BiGG, VMH, KEGG or MetaCyc, so a group may be only a fragment of its pathway.
Identifiers like riv:Riv7116_4829 are KEGG genes, often of other species, which seem to stand in for this genome's matching genes.

1. PYRIDOXINE-4-DEHYDROGENASE-RXN (rxn38275_c), EC 1.1.1.65
   Pyridoxol + NADP <-> Pyridoxal + NADPH + H+  (cytosol)
   Genes: riv:Riv7116_4829

2. Rxnbwi-11.D (rxn38691_c), EC 2.7.1.35
   ATP + Pyridoxal <-> Pyridoxal phosphate + ADP + H+  (cytosol)
   Genes: smb:smi_0677

3. O-Phospho-4-hydroxy-L-threonine phospho-lyase (adding water) (rxn03446_c), EC 4.2.3.1
   4-(Phosphonooxy)-threonine + H2O -> 4-Hydroxy-L-threonine + Phosphate  (cytosol)
   Genes: smb:smi_0193

4. 2.7.1.35 (Plastidal) (rxn38692_c), EC 2.7.1.-
   ATP + Pyridoxol <-> Pyridoxine phosphate + ADP + H+  (cytosol)
   Genes: smb:smi_0677

5. 2.7.1.35 (Plastidal) (rxn38694_c)
   PM + ATP <-> Pyridoxamine phosphate + ADP + H+  (cytosol)
   Genes: smb:smi_0677

6. NAD-dependent threonine 4-phosphate dehydrogenase (rxn03951_c), EC 1.1.1.262
   NAD + 4-(Phosphonooxy)-threonine <-> 2-Amino-3-oxo-4-phosphonooxybutyrate + NADH + H+  (cytosol)
   Genes: rhj:HZY79_12550

7. rxn05116 (rxn05116_c)
   H+ + 2-Amino-3-oxo-4-phosphonooxybutyrate -> 3-Amino-2-oxopropyl phosphate + CO2  (cytosol)
   Genes: rhj:HZY79_12550